MetaCyc:glucose and glucose-1-phosphate degradation in Arabidopsis thaliana
Subsystem of Model Exported from COBRA Toolbox (emilpaulitz/PCM), a genome-scale metabolic model of Arabidopsis thaliana. It holds 3 reactions and 4 genes.

reaction | equation | compartment | EC | gene rule | PMID
Phosphoglucomutase | beta-D-glucose 6-phosphate <-> Glucose 1-phosphate | chloroplast | 5.4.2.2 | EPI10_026529 or lcl_SMMG02000007.1_prot_KAA3466022.1_2156 or lcl_SMMG02000008.1_prot_KAA3463447.1_1430 or lcl_SMMG02000009.1_prot_KAA3459805.1_164 | -
alpha-D-glucose 1,6-phosphomutase | 2 H+, proton + Glucose 1-phosphate <-> D-Glucose 6-phosphate | chloroplast | 5.4.2.2 | EPI10_026529 or lcl_SMMG02000009.1_prot_KAA3459805.1_164 | -
D-glucono-1,5-lactone lactonohydrolase | H2O, water + D-Glucono-1,5-lactone -> D-Gluconic acid | chloroplast | 3.1.1.17 | - | -

Genes: EPI10_026529, lcl_SMMG02000009.1_prot_KAA3459805.1_164, lcl_SMMG02000007.1_prot_KAA3466022.1_2156, lcl_SMMG02000008.1_prot_KAA3463447.1_1430